Path2Models BMID000000142136: Lipoic acid metabolism
Organism: Mycobacterium tuberculosis (strain CCDC5180)
4 reactions and 2 genes.
The model assigns no subsystems; reactions are grouped by the KEGG pathway of their KEGG reaction, so a group may be only a fragment of its pathway. Arrows are two-way because the pipeline did not curate directions.

1. protein N6-(octanoyl)lysine:sulfur sulfurtransferase (MNXR60506_i), EC 2.8.1.8
   2 5'-deoxyadenosine + 2 L-methionine zwitterion + a [lipoyl-carrier protein] N6-lipoyl-L-lysine ⇌ 2 S-adenosyl-L-methionine + Protein N6-(octanoyl)lysine + 2 a sulfur acceptor  (intracellular)
   Genes: CCDC5180_2026
   KEGG R07767

2. octanoyl-[acp]:protein N6-octanoyltransferase (MNXR48828_i), EC 2.3.1.181
   apoprotein + octanoyl-[acyl-carrier protein] ⇌ Protein N6-(octanoyl)lysine + holo-[acyl-carrier protein]  (intracellular)
   Genes: CCDC5180_2025
   KEGG R07766

3. lipoyl-[acp]:protein N6-lipoyltransferase (MNXR60508_i), EC 2.3.1.181
   holo-[acyl-carrier protein] + a [lipoyl-carrier protein] N6-lipoyl-L-lysine ⇌ Lipoyl-[acp] + apoprotein  (intracellular)
   Genes: CCDC5180_2025
   KEGG R07769

4. octanoyl-[acp]:sulfur sulfurtransferase (MNXR60507_i), EC 2.8.1.8
   2 5'-deoxyadenosine + 2 L-methionine zwitterion + Lipoyl-[acp] ⇌ 2 S-adenosyl-L-methionine + 2 a sulfur acceptor + octanoyl-[acyl-carrier protein]  (intracellular)
   Genes: CCDC5180_2026
   KEGG R07768

Genes: CCDC5180_2026, CCDC5180_2025